ReconX (opencobra/cobratoolbox): Folate Metabolism
Organism: an organism or community that the file does not name
50 reactions and 18 genes.

1. Folate reductase, EC 1.5.1.3
   Nicotinamide adenine dinucleotide phosphate - reduced + Folate -> Nicotinamide adenine dinucleotide phosphate + 7,8-Dihydrofolate  (cytosol)
   Genes: '1719.1'
   Evidence: PMID 6504041
   Note: Reaction can be catalyzed by dihydrofolate dehydrogenase (EC 1.5.1.3) - to H2F

2. Dihydrofolate reductase, EC 1.5.1.3
   proton + Nicotinamide adenine dinucleotide phosphate - reduced + 7,8-Dihydrofolate <-> Nicotinamide adenine dinucleotide phosphate + 5,6,7,8-Tetrahydrofolate  (cytosol)
   Genes: '1719.1'
   Evidence: PMID 6504041

3. Folylpolyglutamate synthetase, EC 6.3.2.17
   4 ATP(4-) + 4 L-glutamate(1-) + 5,6,7,8-Tetrahydrofolate -> 4 ADP + 4 proton + 4 hydrogenphosphate + pentaglutamyl folate (THF)  (cytosol)
   Genes: '2356.1'
   Evidence: PMID 10777604

4. Folylpolyglutamate synthetase, EC 6.3.2.17
   ATP(4-) + L-glutamate(1-) + pentaglutamyl folate (THF) -> ADP + proton + hydrogenphosphate + hexaglutamyl folate (THF)  (cytosol)
   Genes: '2356.1'
   Evidence: PMID 10777604

5. Folylpolyglutamate synthetase, EC 6.3.2.17
   ATP(4-) + L-glutamate(1-) + hexaglutamyl folate (THF) -> ADP + proton + hydrogenphosphate + heptaglutamyl folate (THF)  (cytosol)
   Genes: '2356.1'
   Evidence: PMID 10777604

6. FTHFL, EC 6.3.4.3
   ATP(4-) + 5,6,7,8-Tetrahydrofolate + formate <-> 10-Formyltetrahydrofolate + ADP + hydrogenphosphate  (cytosol)
   Genes: '(4522.1) or (286297.1)'
   Evidence: PMID 2786332

7. Folylpolyglutamate synthetase (10fthf), EC 6.3.2.17
   10-Formyltetrahydrofolate + 4 ATP(4-) + 4 L-glutamate(1-) -> 10-formyltetrahydrofolate-[Glu](5) + 4 ADP + 4 proton + 4 hydrogenphosphate  (cytosol)
   Genes: '2356.1'
   Evidence: PMID 10777604

8. Folylpolyglutamate synthetase (10fthf), EC 6.3.2.17
   10-formyltetrahydrofolate-[Glu](5) + ATP(4-) + L-glutamate(1-) -> 10-formyltetrahydrofolate-[Glu](6) + ADP + proton + hydrogenphosphate  (cytosol)
   Genes: '2356.1'
   Evidence: PMID 10777604

9. Folylpolyglutamate synthetase (10fthf), EC 6.3.2.17
   10-formyltetrahydrofolate-[Glu](6) + ATP(4-) + L-glutamate(1-) -> 10-formyltetrahydrofolate-[Glu](7) + ADP + proton + hydrogenphosphate  (cytosol)
   Genes: '2356.1'
   Evidence: PMID 10777604

10. 10-formyltetrahydrofolate:NADP+ oxidoreductase, EC 1.5.1.6
   10-Formyltetrahydrofolate + water + Nicotinamide adenine dinucleotide phosphate -> proton + Nicotinamide adenine dinucleotide phosphate - reduced + carbon dioxide + 5,6,7,8-Tetrahydrofolate  (cytosol)
   Genes: '10840.1'
   Evidence: PMID 2733692

11. Methenyltetrahydrofolate cyclohydrolase, EC 3.5.4.9
   water + 5,10-Methenyltetrahydrofolate <-> 10-Formyltetrahydrofolate + proton  (cytosol)
   Genes: '(4522.1) or (285216.1) or (80068.1)'
   Evidence: PMID 2786332

12. Folylpolyglutamate synthetase (DHF), EC 6.3.2.17
   4 ATP(4-) + 4 L-glutamate(1-) + 7,8-Dihydrofolate -> 4 ADP + 4 proton + 4 hydrogenphosphate + pentaglutamyl folate (DHF)  (cytosol)
   Genes: '2356.1'
   Evidence: PMID 10777604

13. Folylpolyglutamate  synthetase (DHF), EC 6.3.2.17
   ATP(4-) + L-glutamate(1-) + pentaglutamyl folate (DHF) -> ADP + proton + hydrogenphosphate + hexaglutamyl folate (DHF)  (cytosol)
   Genes: '2356.1'
   Evidence: PMID 10777604

14. Folylpolyglutamate synthetase (DHF), EC 6.3.2.17
   ATP(4-) + L-glutamate(1-) + hexaglutamyl folate (DHF) -> ADP + proton + hydrogenphosphate + heptaglutamyl folate (DHF)  (cytosol)
   Genes: '2356.1'
   Evidence: PMID 10777604

15. Folylpolyglutamate synthetase (DHF), mitochondrial, EC 6.3.2.17
   4 L-glutamate(1-) + 4 ATP(4-) + 7,8-Dihydrofolate -> 4 proton + 4 ADP + 4 hydrogenphosphate + pentaglutamyl folate (DHF)  (mitochondrion)
   Genes: '2356.1'
   Evidence: PMID 10777604

16. Folylpolyglutamate  synthetase (DHF), mitochondrial, EC 6.3.2.17
   L-glutamate(1-) + ATP(4-) + pentaglutamyl folate (DHF) -> proton + hexaglutamyl folate (DHF) + ADP + hydrogenphosphate  (mitochondrion)
   Genes: '2356.1'
   Evidence: PMID 10777604

17. Folylpolyglutamate synthetase (DHF), mitochondrial, EC 6.3.2.17
   L-glutamate(1-) + hexaglutamyl folate (DHF) + ATP(4-) -> proton + heptaglutamyl folate (DHF) + ADP + hydrogenphosphate  (mitochondrion)
   Genes: '2356.1'
   Evidence: PMID 10777604

18. Folylpolyglutamate synthetase, mitochondrial, EC 6.3.2.17
   4 L-glutamate(1-) + 4 ATP(4-) + 5,6,7,8-Tetrahydrofolate -> 4 proton + pentaglutamyl folate (THF) + 4 ADP + 4 hydrogenphosphate  (mitochondrion)
   Genes: '2356.1'
   Evidence: PMID 10777604

19. Folylpolyglutamate synthetase, mitochondrial, EC 6.3.2.17
   L-glutamate(1-) + pentaglutamyl folate (THF) + ATP(4-) -> proton + hexaglutamyl folate (THF) + ADP + hydrogenphosphate  (mitochondrion)
   Genes: '2356.1'
   Evidence: PMID 10777604

20. Folylpolyglutamate synthetase, mitochondrial, EC 6.3.2.17
   L-glutamate(1-) + hexaglutamyl folate (THF) + ATP(4-) -> proton + heptaglutamyl folate (THF) + ADP + hydrogenphosphate  (mitochondrion)
   Genes: '2356.1'
   Evidence: PMID 10777604

21. Formimidoyltransferase cyclodeaminase reversible, EC 4.3.1.4
   2 proton + 5-Formiminotetrahydrofolate -> ammonium + 5,10-Methenyltetrahydrofolate  (cytosol)
   Genes: '(10841.1) or (10841.2)'
   Evidence: PMID 14697341

22. Methylenetetrahydrofolate dehydrogenase (NADP), EC 1.5.1.5
   Nicotinamide adenine dinucleotide phosphate + (6R)-5,10-methylenetetrahydrofolate(2-) <-> Nicotinamide adenine dinucleotide phosphate - reduced + 5,10-Methenyltetrahydrofolate  (cytosol)
   Genes: '4522.1'
   Evidence: PMID 2786332

23. MTHFD2, EC 1.5.1.5
   Nicotinamide adenine dinucleotide + (6R)-5,10-methylenetetrahydrofolate(2-) <-> Nicotinamide adenine dinucleotide - reduced + 5,10-Methenyltetrahydrofolate  (cytosol)
   Genes: '(285216.1) or (80068.1)'
   Evidence: PMID 2786332

24. 5 formethyltetrahydrofolate cyclo ligase, EC 6.3.3.2
   ATP(4-) + 5-Formyltetrahydrofolate -> ADP + hydrogenphosphate + 5,10-Methenyltetrahydrofolate  (cytosol)
   Genes: '10588.1'
   Evidence: PMID 12764149

25. FTHFLm, EC 6.3.4.3
   ATP(4-) + formate + 5,6,7,8-Tetrahydrofolate <-> 10-Formyltetrahydrofolate + ADP + hydrogenphosphate  (mitochondrion)
   Genes: '25902.1'
   Evidence: PMID 12937168

26. Folylpolyglutamate synthetase (10fthf), mitochondrial, EC 6.3.2.17
   10-Formyltetrahydrofolate + 4 L-glutamate(1-) + 4 ATP(4-) -> 10-formyltetrahydrofolate-[Glu](5) + 4 proton + 4 ADP + 4 hydrogenphosphate  (mitochondrion)
   Genes: '2356.1'
   Evidence: PMID 10777604

27. Folylpolyglutamate synthetase (10fthf), mitochondrial, EC 6.3.2.17
   10-formyltetrahydrofolate-[Glu](5) + L-glutamate(1-) + ATP(4-) -> 10-formyltetrahydrofolate-[Glu](6) + proton + ADP + hydrogenphosphate  (mitochondrion)
   Genes: '2356.1'
   Evidence: PMID 10777604

28. Folylpolyglutamate synthetase (10fthf), mitochondrial, EC 6.3.2.17
   10-formyltetrahydrofolate-[Glu](6) + L-glutamate(1-) + ATP(4-) -> 10-formyltetrahydrofolate-[Glu](7) + proton + ADP + hydrogenphosphate  (mitochondrion)
   Genes: '2356.1'
   Evidence: PMID 10777604

29. Methenyltetrahydrifikate cyclohydrolase  mitochondrial, EC 3.5.4.9
   water + 5,10-Methenyltetrahydrofolate <-> 10-Formyltetrahydrofolate + proton  (mitochondrion)
   Genes: '(25902.1) or (10797.1)'
   Evidence: PMID 12937168

30. GGH-10FTHF7GLUe
   water + 10-formyltetrahydrofolate-[Glu](7) -> L-glutamate(1-) + 10-formyltetrahydrofolate-[Glu](6)  (extracellular space)
   Genes: '8836.1'
   Evidence: PMID 11375437, 2867095, 9614206
   Note: REMOVES EITHER ONE OR TWO GLUTAMYL RESIDUES WITH A REACTION (WILL ONLY REPRESENT 1) IT

31. GGH-10FTHF6GLUe
   water + 10-formyltetrahydrofolate-[Glu](6) -> L-glutamate(1-) + 10-formyltetrahydrofolate-[Glu](5)  (extracellular space)
   Genes: '8836.1'
   Evidence: PMID 11375437, 2867095, 9614206
   Note: REMOVES EITHER ONE OR TWO GLUTAMYL RESIDUES WITH A REACTION (WILL ONLY REPRESENT 1) IT

32. GGH-10FTHF5GLUe
   4 water + 10-formyltetrahydrofolate-[Glu](5) -> 4 L-glutamate(1-) + 10-Formyltetrahydrofolate  (extracellular space)
   Genes: '8836.1'
   Evidence: PMID 11375437, 2867095, 9614206
   Note: REMOVES EITHER ONE OR TWO GLUTAMYL RESIDUES WITH A REACTION (WILL ONLY REPRESENT 1) - last step from 5-glutamyl to monoglutamyl is in one step IT

33. GGH-10FTHF7GLUl
   10-formyltetrahydrofolate-[Glu](7) + water -> 10-formyltetrahydrofolate-[Glu](6) + L-glutamate(1-)  (lysosome)
   Genes: '8836.1'
   Evidence: PMID 11375437, 2867095, 9614206
   Note: REMOVES EITHER ONE OR TWO GLUTAMYL RESIDUES WITH A REACTION (WILL ONLY REPRESENT 1) IT

34. GGH-10FTHF6GLUl
   10-formyltetrahydrofolate-[Glu](6) + water -> 10-formyltetrahydrofolate-[Glu](5) + L-glutamate(1-)  (lysosome)
   Genes: '8836.1'
   Evidence: PMID 11375437, 2867095, 9614206
   Note: REMOVES EITHER ONE OR TWO GLUTAMYL RESIDUES WITH A REACTION (WILL ONLY REPRESENT 1) IT

35. GGH-10FTHF5GLUl
   10-formyltetrahydrofolate-[Glu](5) + 4 water -> 10-Formyltetrahydrofolate + 4 L-glutamate(1-)  (lysosome)
   Genes: '8836.1'
   Evidence: PMID 11375437, 2867095, 9614206
   Note: REMOVES EITHER ONE OR TWO GLUTAMYL RESIDUES WITH A REACTION (WILL ONLY REPRESENT 1) - last step from 5-glutamyl to monoglutamyl is in one step IT

36. GGH-7DHFe
   water + heptaglutamyl folate (DHF) -> L-glutamate(1-) + hexaglutamyl folate (DHF)  (extracellular space)
   Genes: '8836.1'
   Evidence: PMID 11375437, 2867095, 9614206
   Note: REMOVES EITHER ONE OR TWO GLUTAMYL RESIDUES WITH A REACTION (WILL ONLY REPRESENT 1) IT

37. GGH-6DHFe
   water + hexaglutamyl folate (DHF) -> L-glutamate(1-) + pentaglutamyl folate (DHF)  (extracellular space)
   Genes: '8836.1'
   Evidence: PMID 11375437, 2867095, 9614206
   Note: REMOVES EITHER ONE OR TWO GLUTAMYL RESIDUES WITH A REACTION (WILL ONLY REPRESENT 1) IT

38. GGH-5DHFe
   4 water + pentaglutamyl folate (DHF) -> 4 L-glutamate(1-) + 7,8-Dihydrofolate  (extracellular space)
   Genes: '8836.1'
   Evidence: PMID 11375437, 2867095, 9614206
   Note: REMOVES EITHER ONE OR TWO GLUTAMYL RESIDUES WITH A REACTION (WILL ONLY REPRESENT 1) - last step from 5-glutamyl to monoglutamyl is in one step IT

39. GGH-7DHFl
   water + heptaglutamyl folate (DHF) -> hexaglutamyl folate (DHF) + L-glutamate(1-)  (lysosome)
   Genes: '8836.1'
   Evidence: PMID 11375437, 2867095, 9614206
   Note: REMOVES EITHER ONE OR TWO GLUTAMYL RESIDUES WITH A REACTION (WILL ONLY REPRESENT 1) IT

40. GGH-6DHFl
   water + hexaglutamyl folate (DHF) -> pentaglutamyl folate (DHF) + L-glutamate(1-)  (lysosome)
   Genes: '8836.1'
   Evidence: PMID 11375437, 2867095, 9614206
   Note: REMOVES EITHER ONE OR TWO GLUTAMYL RESIDUES WITH A REACTION (WILL ONLY REPRESENT 1) IT

41. GGH-5DHFl
   4 water + pentaglutamyl folate (DHF) -> 7,8-Dihydrofolate + 4 L-glutamate(1-)  (lysosome)
   Genes: '8836.1'
   Evidence: PMID 11375437, 2867095, 9614206
   Note: REMOVES EITHER ONE OR TWO GLUTAMYL RESIDUES WITH A REACTION (WILL ONLY REPRESENT 1) - last step from 5-glutamyl to monoglutamyl is in one step IT

42. GGH-7THFe
   water + heptaglutamyl folate (THF) -> L-glutamate(1-) + hexaglutamyl folate (THF)  (extracellular space)
   Genes: '8836.1'
   Evidence: PMID 11375437, 2867095, 9614206
   Note: REMOVES EITHER ONE OR TWO GLUTAMYL RESIDUES WITH A REACTION (WILL ONLY REPRESENT 1) IT

43. GGH-6THFe
   water + hexaglutamyl folate (THF) -> L-glutamate(1-) + pentaglutamyl folate (THF)  (extracellular space)
   Genes: '8836.1'
   Evidence: PMID 11375437, 2867095, 9614206
   Note: REMOVES EITHER ONE OR TWO GLUTAMYL RESIDUES WITH A REACTION (WILL ONLY REPRESENT 1) IT

44. GGH-5THFe
   4 water + pentaglutamyl folate (THF) -> 4 L-glutamate(1-) + 5,6,7,8-Tetrahydrofolate  (extracellular space)
   Genes: '8836.1'
   Evidence: PMID 11375437, 2867095, 9614206
   Note: REMOVES EITHER ONE OR TWO GLUTAMYL RESIDUES WITH A REACTION (WILL ONLY REPRESENT 1) - last step from 5-glutamyl to monoglutamyl is in one step IT

45. GGH-7THFl
   water + heptaglutamyl folate (THF) -> hexaglutamyl folate (THF) + L-glutamate(1-)  (lysosome)
   Genes: '8836.1'
   Evidence: PMID 11375437, 2867095, 9614206
   Note: REMOVES EITHER ONE OR TWO GLUTAMYL RESIDUES WITH A REACTION (WILL ONLY REPRESENT 1) IT

46. GGH-6THFl
   water + hexaglutamyl folate (THF) -> pentaglutamyl folate (THF) + L-glutamate(1-)  (lysosome)
   Genes: '8836.1'
   Evidence: PMID 11375437, 2867095, 9614206
   Note: REMOVES EITHER ONE OR TWO GLUTAMYL RESIDUES WITH A REACTION (WILL ONLY REPRESENT 1) IT

47. GGH-5THFl
   4 water + pentaglutamyl folate (THF) -> 4 L-glutamate(1-) + 5,6,7,8-Tetrahydrofolate  (lysosome)
   Genes: '8836.1'
   Evidence: PMID 11375437, 2867095, 9614206
   Note: REMOVES EITHER ONE OR TWO GLUTAMYL RESIDUES WITH A REACTION (WILL ONLY REPRESENT 1) - last step from 5-glutamyl to monoglutamyl is in one step IT

48. Methylenetetrahydrofolate dehydrogenase (NAD), mitochondrial, EC 1.5.1.5
   Nicotinamide adenine dinucleotide + (6R)-5,10-methylenetetrahydrofolate(2-) <-> Nicotinamide adenine dinucleotide - reduced + 5,10-Methenyltetrahydrofolate  (mitochondrion)
   Genes: '10797.1'
   Evidence: PMID 8218174

49. Methylenetetrahydrofolate dehydrogenase  NADP   mitochondrial, EC 1.5.1.5
   Nicotinamide adenine dinucleotide phosphate + (6R)-5,10-methylenetetrahydrofolate(2-) <-> Nicotinamide adenine dinucleotide phosphate - reduced + 5,10-Methenyltetrahydrofolate  (mitochondrion)
   Genes: '(25902.1) or (10797.1)'
   Evidence: PMID 12937168, 8218174

50. 5 10 methylenetetrahydrofolatereductase  NADPH, EC 1.5.1.20
   2 proton + Nicotinamide adenine dinucleotide phosphate - reduced + (6R)-5,10-methylenetetrahydrofolate(2-) -> Nicotinamide adenine dinucleotide phosphate + 5-Methyltetrahydrofolate  (cytosol)
   Genes: '4524.1'
   Evidence: PMID 12144998

Genes: '1719.1', '2356.1', ', 10841.1, 10841.2, '10588.1', '10840.1', 4522.1, 286297.1, '25902.1', '8836.1', 285216.1, 80068.1, 25902.1, 10797.1, '4522.1', '10797.1', '4524.1'